Organism: Saccharomyces cerevisiae S288C
Source: YMDB

Reactions of these enzymes among the pathway's metabolites
1. PA(15:1(11Z)/15:1(9Z)) + Hydrogen Ion + Cytidine triphosphate => Pyrophosphate + CDP-DG(15:1(11Z)/15:1(9Z)); enzyme: Phosphatidate cytidylyltransferase (CDS1), Phosphatidate cytidylyltransferase, mitochondrial (TAM41)
2. CDP-DG(15:1(11Z)/15:1(9Z)) + Glycerol 3-phosphate => PGP(15:1(11Z)/15:1(9Z)) + Hydrogen Ion + Cytidine monophosphate; enzyme: CDP-diacylglycerol--glycerol-3-phosphate 3-phosphatidyltransferase (PGS1)
3. PGP(15:1(11Z)/15:1(9Z)) + Water => Phosphate + PG(15:1(11Z)/15:1(9Z)); enzyme: Phosphatidylglycerophosphatase GEP4, mitochondrial (GEP4)
4. PG(15:1(11Z)/15:1(9Z)) + CDP-DG(16:0/26:1(9Z)) => Cytidine monophosphate + Hydrogen Ion + CL(15:1(11Z)/15:1(9Z)/16:0/26:1(9Z)); enzyme: Cardiolipin synthase (CRD1)
5. CL(15:1(11Z)/15:1(9Z)/16:0/26:1(9Z)) => 1-MLCL(0:0/16:0/16:0/16:0); enzyme: Cld1p (N1P9W4)
6. 2-MLCL(16:0/16:0/16:0/0:0) => CL(15:1(11Z)/15:1(9Z)/16:0/26:1(9Z)); enzyme: Taz1p (N1NWI7)

Proteins
Probable 1-acyl-sn-glycerol-3-phosphate acyltransferase (SLC1, YDL052C, P33333); Glycerol-3-phosphate O-acyltransferase 1 (GPT1, YBL011W, P32784); Glycerol-3-phosphate O-acyltransferase 2 (GPT2, YKR067W, P36148); Lysophospholipid acyltransferase (ALE1, YOR175C, Q08548); CDP-diacylglycerol--glycerol-3-phosphate 3-phosphatidyltransferase (PGS1, YCL004W, P25578); Phosphatidate cytidylyltransferase (CDS1, YBR029C, P38221); Cardiolipin synthase (CRD1, YDL142C, Q07560); Lipase 5 (TGL5, YOR081C, Q12043); Lipase 4 (TGL4, YKR089C, P36165); Phosphatidylglycerophosphatase GEP4, mitochondrial (GEP4, YHR100C, P38812); Taz1p (N1NWI7); Cld1p (N1P9W4); Mitochondrial distribution and morphology protein 35 (MDM35, YKL053C-A, O60200); Mitochondrial distribution and morphology protein 10 (MDM10, YAL010C, P18409); Maintenance of mitochondrial morphology protein 1 (MMM1, YLL006W, P41800); Mitochondrial distribution and morphology protein 34 (MDM34, YGL219C, P53083); Phosphatidate cytidylyltransferase, mitochondrial (TAM41, YGR046W, P53230); Protein UPS1, mitochondrial (UPS1, YLR193C, Q05776); Lysophosphatidic acid:oleoyl-CoA acyltransferase 1 (LOA1, YPR139C, Q06508); Mitochondrial distribution and morphology protein 12 (MDM12, YOL009C, Q92328)

Metabolites
Coenzyme A; Glycerol 3-phosphate; Pyrophosphate; LPA(16:0/0:0); Cytidine triphosphate; Palmityl-CoA; Dihydroxyacetone phosphate; Cytidine monophosphate; NADPH; NADP; hexadec-2-enoyl-CoA; palmitoyl-CoA; hydron; water; phosphate; PA(16:0/16:1(9Z)); CL(15:1(11Z)/15:1(9Z)/16:0/26:1(9Z)); 1-MLCL(0:0/16:0/16:0/16:0); 2-MLCL(16:0/16:0/16:0/0:0); CDP-DG(15:1(11Z)/15:1(9Z)); CDP-DG(16:0/26:1(9Z)); PA(15:1(11Z)/15:1(9Z)); PGP(15:1(11Z)/15:1(9Z)); PG(15:1(11Z)/15:1(9Z)); Glycerone phosphate

Pathway: Cardiolipin Biosynthesis CL(15:1(11Z)/15:1(9Z)/16:0/26:1(9Z)) (PW011948)